# ABC transporters - Helicobacter pylori oki422
KEGG pathway hpyf02010
Organism: Helicobacter pylori oki422 (Prokaryotes > Bacteria > Campylobacterota > Helicobacter)
The steps and any description are KEGG's general ones. This genome's genes are matched to them by orthology.
Class: Environmental Information Processing > Membrane transport

Interactions and regulation (reference wiring, genes placed by orthology)
  Molybdate is linked to the complex of HPOKI422_02555 [modC] + HPOKI422_02550 [modB] + HPOKI422_02545 [modA] (relation type not given).
  L-Cystine is linked to the complex of HPOKI422_04920 [tcyB] + HPOKI422_04925 [tcyA] (relation type not given).
  Betaine/Choline/L-Proline is linked to the complex of HPOKI422_02920 [opuA] + HPOKI422_02925 [opuC] (relation type not given).
  D-Methionine is linked to the complex of HPOKI422_08130 [metN] + HPOKI422_08135 [metI] + HPOKI422_08070 [metQ] (relation type not given).
  Dipeptide/Heme/5-Aminolevulinate is linked to the complex of HPOKI422_01805 [dppF] + HPOKI422_01800 [dppD] + HPOKI422_01795 [dppC] + HPOKI422_01790 [dppB] + HPOKI422_01785 [dppA] (relation type not given).
  Phospholipid is linked to the complex of HPOKI422_07435 [mlaF] + HPOKI422_07440 [mlaE] + HPOKI422_07430 [mlaD] (relation type not given).

Genes
  HPOKI422_02545: molybdenum ABC transporter substrate-binding protein [K02020]
  HPOKI422_02550: molybdenum ABC transporter permease [K02018]
  HPOKI422_02555: molybdenum ABC transporter ATP-binding protein [K02017; EC 7.3.2.5]
  HPOKI422_02925: osmoprotection protein (proWX) [K05845]
  HPOKI422_02920: osmoprotection protein (proV) [K05847; EC 7.6.2.9]
  HPOKI422_07430: glycoside hydrolase family 43 [K02067]
  HPOKI422_07440: ABC transporter [K02066]
  HPOKI422_07435: sulfate ABC transporter ATP-binding protein [K02065]
  HPOKI422_04925: amino acid ABC transporter substrate-binding protein [K02424]
  HPOKI422_04920: cysteine ABC transporter permease [K10009]
  HPOKI422_08070: ABC transporter substrate-binding protein [K02073]
  HPOKI422_08135: ABC transporter permease [K02072]
  HPOKI422_08130: methionine ABC transporter ATP-binding protein [K02071]
  HPOKI422_01785: peptide ABC transporter substrate-binding protein [K12368]
  HPOKI422_01790: peptide ABC transporter permease [K12369]
  HPOKI422_01795: peptide ABC transporter [K12370]
  HPOKI422_01800: peptide ABC transporter ATP-binding protein [K12371]
  HPOKI422_01805: ABC transporter ATP-binding protein [K12372]
  HPOKI422_06675: peptide ABC transporter permease [K13894]
